Pathway: Peroxisome - Xanthomonas hortorum
KEGG pathway xhr04146
Organism: Xanthomonas hortorum (Prokaryotes > Bacteria > other Gammaproteobacteria > Xanthomonas)
Derived from the reference map by orthology, which does not show that the pathway is active here.
Class: Cellular Processes > Transport and catabolism

Peroxisomes are essential organelles that play a key role in redox signalling and lipid homeostasis. They contribute to many crucial metabolic processes such as fatty acid oxidation, biosynthesis of ether lipids and free radical detoxification. The biogenesis of peroxisomes starts with the early peroxins PEX3, PEX16 and PEX19 and proceeds via several steps. The import of membrane proteins into peroxisomes needs PEX19 for recognition, targeting and insertion via docking at PEX3. Matrix proteins in the cytosol are recognized by peroxisomal targeting signals (PTS) and transported to the docking complex at the peroxisomal membrane. Peroxisomes' deficiencies lead to severe and often fatal inherited peroxisomal disorders (PD). PDs are usually classified in two groups. The first group is disorders of peroxisome biogenesis which include Zellweger syndrome, and the second group is single peroxisomal enzyme deficiencies.

[Genes]
- XJ27_02905: long-chain-fatty-acid--CoA ligase [K01897; EC 6.2.1.3]
- XJ27_18420: NADH pyrophosphatase [K03426; EC 3.6.1.22]
- XJ27_13245: isocitrate dehydrogenase (NADP(+)) [K00031; EC 1.1.1.42]
- XJ27_02790: hydroxymethylglutaryl-CoA lyase [K01640; EC 4.1.3.4]
- XJ27_09130: catalase HPII [K03781; EC 1.11.1.6]
- XJ27_13810: catalase [K03781; EC 1.11.1.6]
- XJ27_14010: catalase [K03781; EC 1.11.1.6]
- XJ27_16730: superoxide dismutase [K04565; EC 1.15.1.1]
- XJ27_16735: superoxide dismutase [K04565; EC 1.15.1.1]
- XJ27_05515: superoxide dismutase [K04564; EC 1.15.1.1]
- XJ27_07020: superoxide dismutase [K04564; EC 1.15.1.1]
